Pentose phosphate pathway in an organism or community that the file does not name
Subsystem of R_hominis (behzadk/ParaGEM), a genome-scale metabolic model of an organism or community that the file does not name. It holds 9 reactions and 9 genes.
The model file names no subsystems; reactions are grouped by the subsystem or pathway that their identifiers have in BiGG, VMH, KEGG or MetaCyc, so a group may be only a fragment of its pathway.

- 2-Dehydro-3-deoxy-D-gluconate 6-phosphate => Glyceraldehyde 3-phosphate + Pyruvate in the cytosol. 2-dehydro-3-deoxy-phosphogluconate aldolase (EC 4.1.2.55), encoded by AEN95883_1.
- Glyceraldehyde 3-phosphate + Sedoheptulose 7-phosphate <=> D-Erythrose 4-phosphate + D-Fructose 6-phosphate in the cytosol. Transaldolase (EC 2.2.1.2), encoded by AEN96326_1.
- Sedoheptulose 1,7-bisphosphate <=> Dihydroxyacetone phosphate + D-Erythrose 4-phosphate in the cytosol. Sedoheptulose 1,7-bisphosphate D-glyceraldehyde-3-phosphate-lyase (EC 4.1.2.13), no gene assigned.
- D-Erythrose 4-phosphate + D-Xylulose 5-phosphate <=> D-Fructose 6-phosphate + Glyceraldehyde 3-phosphate in the cytosol. Transketolase (EC 2.2.1.1), encoded by AEN96327_1 and AEN96328_1.
- Alpha-D-Ribose 5-phosphate + D-Xylulose 5-phosphate <=> Glyceraldehyde 3-phosphate + Sedoheptulose 7-phosphate in the cytosol. Transketolase (EC 2.2.1.1), encoded by AEN96327_1 and AEN96328_1.
- ATP + Sedoheptulose 7-phosphate => ADP + H+ + Sedoheptulose 1,7-bisphosphate in the cytosol. Phosphofructokinase (s7p) (EC 2.7.1.11), encoded by AEN95845_1 or AEN96069_1.
- D-Glucose 6-phosphate <=> Beta D glucose 6 phosphate in the cytosol. Glucose 6 phosphate isomerase (EC 5.3.1.9), encoded by AEN98093_1.
- Alpha-D-Ribose 5-phosphate <=> D-Ribulose 5-phosphate in the cytosol. Ribose-5-phosphate isomerase (EC 5.3.1.6), encoded by AEN96141_1.
- D-Ribulose 5-phosphate <=> D-Xylulose 5-phosphate in the cytosol. Ribulose 5-phosphate 3-epimerase (EC 5.1.3.1), encoded by AEN97107_1.

Genes: AEN95883_1, AEN98093_1, AEN95845_1, AEN96069_1, AEN97107_1, AEN96141_1, AEN96326_1, AEN96327_1, AEN96328_1